A KEGG organism pathway
Organism: Escherichia coli O104:H4 2009EL-2071 (EAEC) (Prokaryotes > Bacteria > Enterobacteria > Escherichia) (part 1 of 10)
Genes are placed on KEGG's reference pathway by orthology. The organism may not use every step.

## Reaction sequence 1
1) Acetyl-[acyl-carrier protein] + Malonyl-[acyl-carrier protein] <=> Acetoacetyl-[acp]. Acetyl-[acyl-carrier protein] + Malonyl-[acyl-carrier protein] <=> Acetoacetyl-[acp] + CO2 + Acyl-carrier protein (R04355, EC 2.3.1.179, 2.3.1.41). Catalysed by 3-oxoacyl-[acyl-carrier-protein] synthase I: O3O_17755; 3-oxoacyl-[acyl-carrier-protein] synthase II: O3O_10215.
2) Acetoacetyl-[acp] <=> (3R)-3-Hydroxybutanoyl-[acyl-carrier protein]. (3R)-3-Hydroxybutanoyl-[acyl-carrier protein] + NADP+ <=> Acetoacetyl-[acp] + NADPH + H+ (R04533, EC 1.1.1.100). Catalysed by 3-oxoacyl-[acyl-carrier protein] reductase: fabG (O3O_10205).
3) (3R)-3-Hydroxybutanoyl-[acyl-carrier protein] <=> But-2-enoyl-[acyl-carrier protein]. (3R)-3-Hydroxybutanoyl-[acyl-carrier protein] <=> But-2-enoyl-[acyl-carrier protein] + H2O (R04428, EC 4.2.1.59). Catalysed by 3-hydroxyacyl-[acyl-carrier protein] dehydratase / trans-2-decenoyl-[acyl-carrier protein] isomerase: O3O_08725; 3-hydroxyacyl-[acyl-carrier-protein] dehydratase: fabZ (O3O_04710).
4) But-2-enoyl-[acyl-carrier protein] <=> Butyryl-[acp]. Butyryl-[acp] + NAD+ <=> But-2-enoyl-[acyl-carrier protein] + NADH + H+ (R04429, EC 1.3.1.9). Catalysed by enoyl-[acyl-carrier protein] reductase I: O3O_11740. Alternatively: Butyryl-[acp] + NADP+ <=> But-2-enoyl-[acyl-carrier protein] + NADPH + H+ (R04430, EC 1.3.1.10). Catalysed by enoyl-[acyl-carrier protein] reductase I: O3O_11740.
5) Butyryl-[acp] + Malonyl-[acyl-carrier protein] <=> 3-Oxohexanoyl-[acp]. Butyryl-[acp] + Malonyl-[acyl-carrier protein] <=> 3-Oxohexanoyl-[acp] + CO2 + Acyl-carrier protein (R04952, EC 2.3.1.179, 2.3.1.41). Catalysed by 3-oxoacyl-[acyl-carrier-protein] synthase I: O3O_17755; 3-oxoacyl-[acyl-carrier-protein] synthase II: O3O_10215.
6) 3-Oxohexanoyl-[acp] <=> (3R)-3-Hydroxyhexanoyl-[acyl-carrier protein]. (3R)-3-Hydroxyhexanoyl-[acyl-carrier protein] + NADP+ <=> 3-Oxohexanoyl-[acp] + NADPH + H+ (R04953, EC 1.1.1.100). Catalysed by 3-oxoacyl-[acyl-carrier protein] reductase: fabG.
7) (3R)-3-Hydroxyhexanoyl-[acyl-carrier protein] <=> trans-Hex-2-enoyl-[acp]. (3R)-3-Hydroxyhexanoyl-[acyl-carrier protein] <=> trans-Hex-2-enoyl-[acp] + H2O (R04954, EC 4.2.1.59). Catalysed by 3-hydroxyacyl-[acyl-carrier protein] dehydratase / trans-2-decenoyl-[acyl-carrier protein] isomerase: O3O_08725; 3-hydroxyacyl-[acyl-carrier-protein] dehydratase: fabZ.
8) trans-Hex-2-enoyl-[acp] <=> Hexanoyl-[acp]. Hexanoyl-[acp] + NAD+ <=> trans-Hex-2-enoyl-[acp] + NADH + H+ (R04955, EC 1.3.1.9). Catalysed by enoyl-[acyl-carrier protein] reductase I: O3O_11740. Alternatively: Hexanoyl-[acp] + NADP+ <=> trans-Hex-2-enoyl-[acp] + NADPH + H+ (R04956, EC 1.3.1.10). Catalysed by enoyl-[acyl-carrier protein] reductase I: O3O_11740.
9) Hexanoyl-[acp] + Malonyl-[acyl-carrier protein] <=> 3-Oxooctanoyl-[acp]. Hexanoyl-[acp] + Malonyl-[acyl-carrier protein] <=> 3-Oxooctanoyl-[acp] + CO2 + Acyl-carrier protein (R04957, EC 2.3.1.179, 2.3.1.41). Catalysed by 3-oxoacyl-[acyl-carrier-protein] synthase I: O3O_17755; 3-oxoacyl-[acyl-carrier-protein] synthase II: O3O_10215.
10) 3-Oxooctanoyl-[acp] <=> (3R)-3-Hydroxyoctanoyl-[acyl-carrier protein]. (3R)-3-Hydroxyoctanoyl-[acyl-carrier protein] + NADP+ <=> 3-Oxooctanoyl-[acp] + NADPH + H+ (R04536, EC 1.1.1.100). Catalysed by 3-oxoacyl-[acyl-carrier protein] reductase: fabG.
11) (3R)-3-Hydroxyoctanoyl-[acyl-carrier protein] <=> trans-Oct-2-enoyl-[acp]. (3R)-3-Hydroxyoctanoyl-[acyl-carrier protein] <=> trans-Oct-2-enoyl-[acp] + H2O (R04537, EC 4.2.1.59). Catalysed by 3-hydroxyacyl-[acyl-carrier protein] dehydratase / trans-2-decenoyl-[acyl-carrier protein] isomerase: O3O_08725; 3-hydroxyacyl-[acyl-carrier-protein] dehydratase: fabZ.
12) trans-Oct-2-enoyl-[acp] <=> Octanoyl-[acp]. Octanoyl-[acp] + NAD+ <=> trans-Oct-2-enoyl-[acp] + NADH + H+ (R04958, EC 1.3.1.9). Catalysed by enoyl-[acyl-carrier protein] reductase I: O3O_11740. Alternatively: Octanoyl-[acp] + NADP+ <=> trans-Oct-2-enoyl-[acp] + NADPH + H+ (R04959, EC 1.3.1.10). Catalysed by enoyl-[acyl-carrier protein] reductase I: O3O_11740.
13) Octanoyl-[acp] + Malonyl-[acyl-carrier protein] <=> 3-Oxodecanoyl-[acp]. Octanoyl-[acp] + Malonyl-[acyl-carrier protein] <=> 3-Oxodecanoyl-[acp] + CO2 + Acyl-carrier protein (R04960, EC 2.3.1.179, 2.3.1.41). Catalysed by 3-oxoacyl-[acyl-carrier-protein] synthase I: O3O_17755; 3-oxoacyl-[acyl-carrier-protein] synthase II: O3O_10215.
14) 3-Oxodecanoyl-[acp] <=> (3R)-3-Hydroxydecanoyl-[acyl-carrier protein]. (3R)-3-Hydroxydecanoyl-[acyl-carrier protein] + NADP+ <=> 3-Oxodecanoyl-[acp] + NADPH (R04534, EC 1.1.1.100). Catalysed by 3-oxoacyl-[acyl-carrier protein] reductase: fabG.
15) (3R)-3-Hydroxydecanoyl-[acyl-carrier protein] <=> trans-Dec-2-enoyl-[acp]. (3R)-3-Hydroxydecanoyl-[acyl-carrier protein] <=> trans-Dec-2-enoyl-[acp] + H2O (R04535, EC 4.2.1.59). Catalysed by 3-hydroxyacyl-[acyl-carrier protein] dehydratase / trans-2-decenoyl-[acyl-carrier protein] isomerase: O3O_08725; 3-hydroxyacyl-[acyl-carrier-protein] dehydratase: fabZ.
16) trans-Dec-2-enoyl-[acp] <=> Decanoyl-[acp]. Decanoyl-[acp] + NAD+ <=> trans-Dec-2-enoyl-[acp] + NADH + H+ (R04961, EC 1.3.1.9). Catalysed by enoyl-[acyl-carrier protein] reductase I: O3O_11740. Alternatively: Decanoyl-[acp] + NADP+ <=> trans-Dec-2-enoyl-[acp] + NADPH + H+ (R04962, EC 1.3.1.10). Catalysed by enoyl-[acyl-carrier protein] reductase I: O3O_11740.
17) Decanoyl-[acp] + Malonyl-[acyl-carrier protein] <=> 3-Oxododecanoyl-[acp]. Decanoyl-[acp] + Malonyl-[acyl-carrier protein] <=> 3-Oxododecanoyl-[acp] + CO2 + Acyl-carrier protein (R04963, EC 2.3.1.179, 2.3.1.41). Catalysed by 3-oxoacyl-[acyl-carrier-protein] synthase I: O3O_17755; 3-oxoacyl-[acyl-carrier-protein] synthase II: O3O_10215.
18) 3-Oxododecanoyl-[acp] <=> (3R)-3-Hydroxydodecanoyl-[acyl-carrier protein]. (3R)-3-Hydroxydodecanoyl-[acyl-carrier protein] + NADP+ <=> 3-Oxododecanoyl-[acp] + NADPH + H+ (R04964, EC 1.1.1.100). Catalysed by 3-oxoacyl-[acyl-carrier protein] reductase: fabG.
19) (3R)-3-Hydroxydodecanoyl-[acyl-carrier protein] <=> trans-Dodec-2-enoyl-[acp]. (3R)-3-Hydroxydodecanoyl-[acyl-carrier protein] <=> trans-Dodec-2-enoyl-[acp] + H2O (R04965, EC 4.2.1.59). Catalysed by 3-hydroxyacyl-[acyl-carrier protein] dehydratase / trans-2-decenoyl-[acyl-carrier protein] isomerase: O3O_08725; 3-hydroxyacyl-[acyl-carrier-protein] dehydratase: fabZ.
20) trans-Dodec-2-enoyl-[acp] <=> Dodecanoyl-[acyl-carrier protein]. Dodecanoyl-[acyl-carrier protein] + NAD+ <=> trans-Dodec-2-enoyl-[acp] + NADH + H+ (R04724, EC 1.3.1.9). Catalysed by enoyl-[acyl-carrier protein] reductase I: O3O_11740. Alternatively: Dodecanoyl-[acyl-carrier protein] + NADP+ <=> trans-Dodec-2-enoyl-[acp] + NADPH + H+ (R04725, EC 1.3.1.10). Catalysed by enoyl-[acyl-carrier protein] reductase I: O3O_11740.
21) Dodecanoyl-[acyl-carrier protein] + Malonyl-[acyl-carrier protein] <=> 3-Oxotetradecanoyl-[acp]. Dodecanoyl-[acyl-carrier protein] + Malonyl-[acyl-carrier protein] <=> 3-Oxotetradecanoyl-[acp] + CO2 + Acyl-carrier protein (R04726, EC 2.3.1.179, 2.3.1.41). Catalysed by 3-oxoacyl-[acyl-carrier-protein] synthase I: O3O_17755; 3-oxoacyl-[acyl-carrier-protein] synthase II: O3O_10215.
22) 3-Oxotetradecanoyl-[acp] <=> (3R)-3-Hydroxytetradecanoyl-[acyl-carrier protein]. (3R)-3-Hydroxytetradecanoyl-[acyl-carrier protein] + NADP+ <=> 3-Oxotetradecanoyl-[acp] + NADPH + H+ (R04566, EC 1.1.1.100). Catalysed by 3-oxoacyl-[acyl-carrier protein] reductase: fabG.
23) (3R)-3-Hydroxytetradecanoyl-[acyl-carrier protein] <=> trans-Tetradec-2-enoyl-[acp]. (3R)-3-Hydroxytetradecanoyl-[acyl-carrier protein] <=> trans-Tetradec-2-enoyl-[acp] + H2O (R04568, EC 4.2.1.59). Catalysed by 3-hydroxyacyl-[acyl-carrier protein] dehydratase / trans-2-decenoyl-[acyl-carrier protein] isomerase: O3O_08725; 3-hydroxyacyl-[acyl-carrier-protein] dehydratase: fabZ.
24) trans-Tetradec-2-enoyl-[acp] <=> Tetradecanoyl-[acp]. Tetradecanoyl-[acp] + NAD+ <=> trans-Tetradec-2-enoyl-[acp] + NADH + H+ (R04966, EC 1.3.1.9). Catalysed by enoyl-[acyl-carrier protein] reductase I: O3O_11740. Alternatively: Tetradecanoyl-[acp] + NADP+ <=> trans-Tetradec-2-enoyl-[acp] + NADPH + H+ (R04967, EC 1.3.1.10). Catalysed by enoyl-[acyl-carrier protein] reductase I: O3O_11740.
25) Tetradecanoyl-[acp] + Malonyl-[acyl-carrier protein] <=> 3-Oxohexadecanoyl-[acp]. Tetradecanoyl-[acp] + Malonyl-[acyl-carrier protein] <=> 3-Oxohexadecanoyl-[acp] + CO2 + Acyl-carrier protein (R04968, EC 2.3.1.179, 2.3.1.41). Catalysed by 3-oxoacyl-[acyl-carrier-protein] synthase I: O3O_17755; 3-oxoacyl-[acyl-carrier-protein] synthase II: O3O_10215.
26) 3-Oxohexadecanoyl-[acp] <=> (3R)-3-Hydroxypalmitoyl-[acyl-carrier protein]. (3R)-3-Hydroxypalmitoyl-[acyl-carrier protein] + NADP+ <=> 3-Oxohexadecanoyl-[acp] + NADPH + H+ (R04543, EC 1.1.1.100). Catalysed by 3-oxoacyl-[acyl-carrier protein] reductase: fabG.
27) (3R)-3-Hydroxypalmitoyl-[acyl-carrier protein] <=> trans-Hexadec-2-enoyl-[acp]. (3R)-3-Hydroxypalmitoyl-[acyl-carrier protein] <=> trans-Hexadec-2-enoyl-[acp] + H2O (R04544, EC 4.2.1.59). Catalysed by 3-hydroxyacyl-[acyl-carrier protein] dehydratase / trans-2-decenoyl-[acyl-carrier protein] isomerase: O3O_08725; 3-hydroxyacyl-[acyl-carrier-protein] dehydratase: fabZ.
28) trans-Hexadec-2-enoyl-[acp] <=> Hexadecanoyl-[acp]. Hexadecanoyl-[acp] + NAD+ <=> trans-Hexadec-2-enoyl-[acp] + NADH + H+ (R04969, EC 1.3.1.9). Catalysed by enoyl-[acyl-carrier protein] reductase I: O3O_11740. Alternatively: Hexadecanoyl-[acp] + NADP+ <=> trans-Hexadec-2-enoyl-[acp] + NADPH + H+ (R04970, EC 1.3.1.10). Catalysed by enoyl-[acyl-carrier protein] reductase I: O3O_11740.

## Reaction sequence 2 (genes listed for only part of it)
1) Palmitoyl-CoA <=> trans-Hexadec-2-enoyl-CoA. Palmitoyl-CoA + FAD <=> trans-Hexadec-2-enoyl-CoA + FADH2 (R01279, EC 1.3.99.-). Catalysed by acyl-CoA dehydrogenase: fadE (O3O_05025).
2) trans-Hexadec-2-enoyl-CoA <=> (S)-3-Hydroxyhexadecanoyl-CoA. (S)-3-Hydroxyhexadecanoyl-CoA <=> trans-Hexadec-2-enoyl-CoA + H2O (R04738, EC 4.2.1.17). Catalysed by enoyl-CoA hydratase: O3O_12125; 3-hydroxyacyl-CoA dehydrogenase / enoyl-CoA hydratase / 3-hydroxybutyryl-CoA epimerase: fadJ (O3O_17845); 3-hydroxyacyl-CoA dehydrogenase / enoyl-CoA hydratase / 3-hydroxybutyryl-CoA epimerase / enoyl-CoA isomerase: fadB (O3O_00700).
3) (S)-3-Hydroxyhexadecanoyl-CoA <=> 3-Oxopalmitoyl-CoA. (S)-3-Hydroxyhexadecanoyl-CoA + NAD+ <=> 3-Oxopalmitoyl-CoA + NADH + H+ (R04737, EC 1.1.1.35). Catalysed by 3-hydroxyacyl-CoA dehydrogenase / enoyl-CoA hydratase / 3-hydroxybutyryl-CoA epimerase: fadJ; 3-hydroxyacyl-CoA dehydrogenase / enoyl-CoA hydratase / 3-hydroxybutyryl-CoA epimerase / enoyl-CoA isomerase: fadB.
4) 3-Oxopalmitoyl-CoA <=> Tetradecanoyl-CoA + Acetyl-CoA. Tetradecanoyl-CoA + Acetyl-CoA <=> CoA + 3-Oxopalmitoyl-CoA (R03991, EC 2.3.1.16). Catalysed by acetyl-CoA acyltransferase: fadA (O3O_00695), fadI (O3O_17850).
5) Tetradecanoyl-CoA <=> trans-Tetradec-2-enoyl-CoA. Tetradecanoyl-CoA + FAD <=> trans-Tetradec-2-enoyl-CoA + FADH2 (R03990, EC 1.3.99.-). Catalysed by acyl-CoA dehydrogenase: fadE.
6) trans-Tetradec-2-enoyl-CoA <=> (S)-3-Hydroxytetradecanoyl-CoA. (S)-3-Hydroxytetradecanoyl-CoA <=> trans-Tetradec-2-enoyl-CoA + H2O (R04740, EC 4.2.1.17). Catalysed by enoyl-CoA hydratase: O3O_12125; 3-hydroxyacyl-CoA dehydrogenase / enoyl-CoA hydratase / 3-hydroxybutyryl-CoA epimerase: fadJ; 3-hydroxyacyl-CoA dehydrogenase / enoyl-CoA hydratase / 3-hydroxybutyryl-CoA epimerase / enoyl-CoA isomerase: fadB.
7) (S)-3-Hydroxytetradecanoyl-CoA <=> 3-Oxotetradecanoyl-CoA. (S)-3-Hydroxytetradecanoyl-CoA + NAD+ <=> 3-Oxotetradecanoyl-CoA + NADH (R04739, EC 1.1.1.35). Catalysed by 3-hydroxyacyl-CoA dehydrogenase / enoyl-CoA hydratase / 3-hydroxybutyryl-CoA epimerase: fadJ; 3-hydroxyacyl-CoA dehydrogenase / enoyl-CoA hydratase / 3-hydroxybutyryl-CoA epimerase / enoyl-CoA isomerase: fadB.
8) 3-Oxotetradecanoyl-CoA <=> Lauroyl-CoA + Acetyl-CoA. Lauroyl-CoA + Acetyl-CoA <=> CoA + 3-Oxotetradecanoyl-CoA (R03858, EC 2.3.1.16). Catalysed by acetyl-CoA acyltransferase: fadA, fadI.
9) Lauroyl-CoA <=> 2-trans-Dodecenoyl-CoA. Lauroyl-CoA + FAD <=> 2-trans-Dodecenoyl-CoA + FADH2 (R03857, EC 1.3.99.-). Catalysed by acyl-CoA dehydrogenase: fadE.
10) 2-trans-Dodecenoyl-CoA <=> (S)-3-Hydroxydodecanoyl-CoA. (S)-3-Hydroxydodecanoyl-CoA <=> 2-trans-Dodecenoyl-CoA + H2O (R04170, EC 4.2.1.17). Catalysed by enoyl-CoA hydratase: O3O_12125; 3-hydroxyacyl-CoA dehydrogenase / enoyl-CoA hydratase / 3-hydroxybutyryl-CoA epimerase: fadJ; 3-hydroxyacyl-CoA dehydrogenase / enoyl-CoA hydratase / 3-hydroxybutyryl-CoA epimerase / enoyl-CoA isomerase: fadB.
11) (S)-3-Hydroxydodecanoyl-CoA <=> 3-Oxododecanoyl-CoA. (S)-3-Hydroxydodecanoyl-CoA + NAD+ <=> 3-Oxododecanoyl-CoA + NADH + H+ (R04741, EC 1.1.1.35). Catalysed by 3-hydroxyacyl-CoA dehydrogenase / enoyl-CoA hydratase / 3-hydroxybutyryl-CoA epimerase: fadJ; 3-hydroxyacyl-CoA dehydrogenase / enoyl-CoA hydratase / 3-hydroxybutyryl-CoA epimerase / enoyl-CoA isomerase: fadB.
12) 3-Oxododecanoyl-CoA <=> Decanoyl-CoA + Acetyl-CoA. Decanoyl-CoA + Acetyl-CoA <=> CoA + 3-Oxododecanoyl-CoA (R04742, EC 2.3.1.16). Catalysed by acetyl-CoA acyltransferase: fadA, fadI.
13) Decanoyl-CoA <=> trans-Dec-2-enoyl-CoA. Decanoyl-CoA + FAD <=> trans-Dec-2-enoyl-CoA + FADH2 (R04754, EC 1.3.99.-). Catalysed by acyl-CoA dehydrogenase: fadE.
14) trans-Dec-2-enoyl-CoA <=> (S)-Hydroxydecanoyl-CoA. (S)-Hydroxydecanoyl-CoA <=> trans-Dec-2-enoyl-CoA + H2O (R04744, EC 4.2.1.17). Catalysed by enoyl-CoA hydratase: O3O_12125; 3-hydroxyacyl-CoA dehydrogenase / enoyl-CoA hydratase / 3-hydroxybutyryl-CoA epimerase: fadJ; 3-hydroxyacyl-CoA dehydrogenase / enoyl-CoA hydratase / 3-hydroxybutyryl-CoA epimerase / enoyl-CoA isomerase: fadB.
15) (S)-Hydroxydecanoyl-CoA <=> 3-Oxodecanoyl-CoA. Reaction R04743. No gene is listed for this step.
16) 3-Oxodecanoyl-CoA <=> Octanoyl-CoA + Acetyl-CoA. Octanoyl-CoA + Acetyl-CoA <=> CoA + 3-Oxodecanoyl-CoA (R03778, EC 2.3.1.16). Catalysed by acetyl-CoA acyltransferase: fadA, fadI.
17) Octanoyl-CoA <=> trans-Oct-2-enoyl-CoA. Octanoyl-CoA + FAD <=> trans-Oct-2-enoyl-CoA + FADH2 (R03777, EC 1.3.99.-). Catalysed by acyl-CoA dehydrogenase: fadE.
18) trans-Oct-2-enoyl-CoA <=> (S)-3-Hydroxyoctanoyl-CoA. (S)-3-Hydroxyoctanoyl-CoA <=> trans-Oct-2-enoyl-CoA + H2O (R04746, EC 4.2.1.17). Catalysed by enoyl-CoA hydratase: O3O_12125; 3-hydroxyacyl-CoA dehydrogenase / enoyl-CoA hydratase / 3-hydroxybutyryl-CoA epimerase: fadJ; 3-hydroxyacyl-CoA dehydrogenase / enoyl-CoA hydratase / 3-hydroxybutyryl-CoA epimerase / enoyl-CoA isomerase: fadB.
19) (S)-3-Hydroxyoctanoyl-CoA <=> 3-Oxooctanoyl-CoA. (S)-3-Hydroxyoctanoyl-CoA + NAD+ <=> 3-Oxooctanoyl-CoA + NADH + H+ (R04745, EC 1.1.1.35). Catalysed by 3-hydroxyacyl-CoA dehydrogenase / enoyl-CoA hydratase / 3-hydroxybutyryl-CoA epimerase: fadJ; 3-hydroxyacyl-CoA dehydrogenase / enoyl-CoA hydratase / 3-hydroxybutyryl-CoA epimerase / enoyl-CoA isomerase: fadB.
20) 3-Oxooctanoyl-CoA <=> Hexanoyl-CoA + Acetyl-CoA. Hexanoyl-CoA + Acetyl-CoA <=> CoA + 3-Oxooctanoyl-CoA (R04747, EC 2.3.1.16). Catalysed by acetyl-CoA acyltransferase: fadA, fadI.
21) Hexanoyl-CoA <=> trans-Hex-2-enoyl-CoA. Hexanoyl-CoA + FAD <=> trans-Hex-2-enoyl-CoA + FADH2 (R04751, EC 1.3.99.-). Catalysed by acyl-CoA dehydrogenase: fadE.
22) trans-Hex-2-enoyl-CoA <=> (S)-Hydroxyhexanoyl-CoA. (S)-Hydroxyhexanoyl-CoA <=> trans-Hex-2-enoyl-CoA + H2O (R04749, EC 4.2.1.17). Catalysed by enoyl-CoA hydratase: O3O_12125; 3-hydroxyacyl-CoA dehydrogenase / enoyl-CoA hydratase / 3-hydroxybutyryl-CoA epimerase: fadJ; 3-hydroxyacyl-CoA dehydrogenase / enoyl-CoA hydratase / 3-hydroxybutyryl-CoA epimerase / enoyl-CoA isomerase: fadB.
23) (S)-Hydroxyhexanoyl-CoA <=> 3-Oxohexanoyl-CoA. (S)-Hydroxyhexanoyl-CoA + NAD+ <=> 3-Oxohexanoyl-CoA + NADH + H+ (R04748, EC 1.1.1.35). Catalysed by 3-hydroxyacyl-CoA dehydrogenase / enoyl-CoA hydratase / 3-hydroxybutyryl-CoA epimerase: fadJ; 3-hydroxyacyl-CoA dehydrogenase / enoyl-CoA hydratase / 3-hydroxybutyryl-CoA epimerase / enoyl-CoA isomerase: fadB.
24) 3-Oxohexanoyl-CoA <=> Butanoyl-CoA + Acetyl-CoA. Acetyl-CoA + Butanoyl-CoA <=> CoA + 3-Oxohexanoyl-CoA (R01177, EC 2.3.1.16, 2.3.1.9). Catalysed by acetyl-CoA C-acetyltransferase: O3O_20360; acetyl-CoA acyltransferase: fadA, fadI.
25) Butanoyl-CoA <=> Crotonoyl-CoA. Butanoyl-CoA + FAD <=> FADH2 + Crotonoyl-CoA (R01175, EC 1.3.99.-). Catalysed by acyl-CoA dehydrogenase: fadE.
26) Crotonoyl-CoA <=> (S)-3-Hydroxybutanoyl-CoA. (S)-3-Hydroxybutanoyl-CoA <=> Crotonoyl-CoA + H2O (R03026, EC 4.2.1.17). Catalysed by enoyl-CoA hydratase: O3O_12125; 3-hydroxyacyl-CoA dehydrogenase / enoyl-CoA hydratase / 3-hydroxybutyryl-CoA epimerase: fadJ; 3-hydroxyacyl-CoA dehydrogenase / enoyl-CoA hydratase / 3-hydroxybutyryl-CoA epimerase / enoyl-CoA isomerase: fadB.
27) (S)-3-Hydroxybutanoyl-CoA <=> Acetoacetyl-CoA. (S)-3-Hydroxybutanoyl-CoA + NAD+ <=> Acetoacetyl-CoA + NADH + H+ (R01975, EC 1.1.1.35). Catalysed by 3-hydroxyacyl-CoA dehydrogenase / enoyl-CoA hydratase / 3-hydroxybutyryl-CoA epimerase: fadJ; 3-hydroxyacyl-CoA dehydrogenase / enoyl-CoA hydratase / 3-hydroxybutyryl-CoA epimerase / enoyl-CoA isomerase: fadB.
28) Acetoacetyl-CoA <=> Acetyl-CoA. 2 Acetyl-CoA <=> CoA + Acetoacetyl-CoA (R00238, EC 2.3.1.16, 2.3.1.9). Catalysed by acetyl-CoA C-acetyltransferase: O3O_20360; acetyl-CoA acyltransferase: fadA, fadI.

## Reaction sequence 3 (genes listed for only part of it)
1) GTP <=> Formamidopyrimidine nucleoside triphosphate. GTP + H2O <=> Formamidopyrimidine nucleoside triphosphate (R00428, EC 3.5.4.16). Catalysed by GTP cyclohydrolase IA: folE (O3O_16955).
2) Formamidopyrimidine nucleoside triphosphate <=> 2,5-Diaminopyrimidine nucleoside triphosphate. Formamidopyrimidine nucleoside triphosphate + H2O <=> 2,5-Diaminopyrimidine nucleoside triphosphate + Formate (R05046, EC 3.5.4.16). Catalysed by GTP cyclohydrolase IA: folE.
3) 2,5-Diaminopyrimidine nucleoside triphosphate <=> 2,5-Diamino-6-(5'-triphosphoryl-3',4'-trihydroxy-2'-oxopentyl)-amino-4-oxopyrimidine (R05048, EC 3.5.4.16). Catalysed by GTP cyclohydrolase IA: folE.
4) 2,5-Diamino-6-(5'-triphosphoryl-3',4'-trihydroxy-2'-oxopentyl)-amino-4-oxopyrimidine <=> 7,8-Dihydroneopterin 3'-triphosphate. 7,8-Dihydroneopterin 3'-triphosphate + H2O <=> 2,5-Diamino-6-(5'-triphosphoryl-3',4'-trihydroxy-2'-oxopentyl)-amino-4-oxopyrimidine (R04639, EC 3.5.4.16). Catalysed by GTP cyclohydrolase IA: folE.
5) 7,8-Dihydroneopterin 3'-triphosphate <=> Dihydroneopterin phosphate. 7,8-Dihydroneopterin 3'-triphosphate + H2O <=> Dihydroneopterin phosphate + Diphosphate (R04638, EC 3.6.1.67). Catalysed by dihydroneopterin triphosphate diphosphatase: nudB (O3O_15020).
6) Dihydroneopterin phosphate <=> 7,8-Dihydroneopterin. Reaction R04621. No gene is listed for this step.
  Alternative to steps 5-6: 7,8-Dihydroneopterin 3'-triphosphate <=> 7,8-Dihydroneopterin. 7,8-Dihydroneopterin 3'-triphosphate + 3 H2O <=> 7,8-Dihydroneopterin + 3 Orthophosphate (R04620, EC 3.1.3.1). Catalysed by alkaline phosphatase: O3O_05700.
7) 7,8-Dihydroneopterin <=> 6-(Hydroxymethyl)-7,8-dihydropterin. 7,8-Dihydroneopterin <=> Glycolaldehyde + 6-(Hydroxymethyl)-7,8-dihydropterin (R03504, EC 4.1.2.25). Catalysed by 7,8-dihydroneopterin aldolase/epimerase/oxygenase: folB (O3O_21985).
8) 6-(Hydroxymethyl)-7,8-dihydropterin <=> 6-Hydroxymethyl-7,8-dihydropterin diphosphate. ATP + 6-(Hydroxymethyl)-7,8-dihydropterin <=> AMP + 6-Hydroxymethyl-7,8-dihydropterin diphosphate (R03503, EC 2.7.6.3). Catalysed by 2-amino-4-hydroxy-6-hydroxymethyldihydropteridine diphosphokinase: O3O_04530.
9) From the product of step 7: 6-(Hydroxymethyl)-7,8-dihydropterin <=> Dihydropteroate. 6-(Hydroxymethyl)-7,8-dihydropterin + 4-Aminobenzoate <=> Dihydropteroate + H2O (R03066, EC 2.5.1.15). Catalysed by dihydropteroate synthase: folP (O3O_22590); dihydropteroate synthase type 2: O3O_25220; dihydropteroate synthase type 1: O3O_25155.
10) From the product of step 8: 6-Hydroxymethyl-7,8-dihydropterin diphosphate <=> Dihydropteroate. 6-Hydroxymethyl-7,8-dihydropterin diphosphate + 4-Aminobenzoate <=> Diphosphate + Dihydropteroate (R03067, EC 2.5.1.15). Catalysed by dihydropteroate synthase: folP; dihydropteroate synthase type 2: O3O_25220; dihydropteroate synthase type 1: O3O_25155.
11) Dihydropteroate <=> Dihydrofolate. ATP + Dihydropteroate + L-Glutamate <=> ADP + Orthophosphate + Dihydrofolate (R02237, EC 6.3.2.12, 6.3.2.17). Catalysed by dihydrofolate synthase / folylpolyglutamate synthase: O3O_17715.
12) Dihydrofolate <=> Tetrahydrofolate. Tetrahydrofolate + NAD+ <=> Dihydrofolate + NADH + H+ (R00936, EC 1.5.1.3). Catalysed by dihydrofolate reductase: folA (O3O_04080); dihydromonapterin reductase / dihydrofolate reductase: O3O_13430; dihydrofolate reductase (trimethoprim resistance protein): O3O_25165. Alternatively: Tetrahydrofolate + NADP+ <=> Dihydrofolate + NADPH + H+ (R00939, EC 1.5.1.3). Catalysed by dihydrofolate reductase: folA; dihydromonapterin reductase / dihydrofolate reductase: O3O_13430; dihydrofolate reductase (trimethoprim resistance protein): O3O_25165.

## Reaction sequence 4
1) Acetyl-CoA + Oxaloacetate <=> Citrate. Citrate + CoA <=> Acetyl-CoA + H2O + Oxaloacetate (R00351, EC 2.3.3.1, 2.3.3.5). Catalysed by citrate synthase: gltA (O3O_07250); 2-methylcitrate synthase: O3O_05485.
2) Citrate <=> Isocitrate. Citrate <=> cis-Aconitate + H2O (R01325, EC 4.2.1.3). Catalysed by aconitate hydratase: O3O_07475, O3O_11670; aconitate hydratase 2 / 2-methylisocitrate dehydratase: O3O_04410. Then: Isocitrate <=> cis-Aconitate + H2O (R01900, EC 4.2.1.3). Catalysed by aconitate hydratase: O3O_07475, O3O_11670; aconitate hydratase 2 / 2-methylisocitrate dehydratase: O3O_04410. Alternatively: Citrate <=> Isocitrate (R01324, EC 4.2.1.3). Catalysed by aconitate hydratase: O3O_07475, O3O_11670; aconitate hydratase 2 / 2-methylisocitrate dehydratase: O3O_04410.
3) Isocitrate <=> 2-Oxoglutarate. Isocitrate + NADP+ <=> Oxalosuccinate + NADPH + H+ (R01899, EC 1.1.1.42). Catalysed by isocitrate dehydrogenase: O3O_10740. Then: Oxalosuccinate <=> 2-Oxoglutarate + CO2 (R00268, EC 1.1.1.42). Catalysed by isocitrate dehydrogenase: O3O_10740. Alternatively: Isocitrate + NADP+ <=> 2-Oxoglutarate + CO2 + NADPH + H+ (R00267, EC 1.1.1.42). Catalysed by isocitrate dehydrogenase: O3O_10740.
4) 2-Oxoglutarate + Enzyme N6-(lipoyl)lysine => [Dihydrolipoyllysine-residue succinyltransferase] S-succinyldihydrolipoyllysine. 2-Oxoglutarate + Thiamin diphosphate <=> 3-Carboxy-1-hydroxypropyl-ThPP + CO2 (R00621, EC 1.2.4.2). Catalysed by 2-oxoglutarate dehydrogenase E1 component: sucA (O3O_07275). Then: 3-Carboxy-1-hydroxypropyl-ThPP + Enzyme N6-(lipoyl)lysine <=> [Dihydrolipoyllysine-residue succinyltransferase] S-succinyldihydrolipoyllysine + Thiamin diphosphate (R03316, EC 1.2.4.2). Catalysed by 2-oxoglutarate dehydrogenase E1 component: sucA. Alternatively: 2-Oxoglutarate + Enzyme N6-(lipoyl)lysine <=> [Dihydrolipoyllysine-residue succinyltransferase] S-succinyldihydrolipoyllysine + CO2 (R01700, EC 1.2.4.2). Catalysed by 2-oxoglutarate dehydrogenase E1 component: sucA.
5) [Dihydrolipoyllysine-residue succinyltransferase] S-succinyldihydrolipoyllysine => Succinyl-CoA + Enzyme N6-(dihydrolipoyl)lysine. Succinyl-CoA + Enzyme N6-(dihydrolipoyl)lysine <=> CoA + [Dihydrolipoyllysine-residue succinyltransferase] S-succinyldihydrolipoyllysine (R02570, EC 2.3.1.61). Catalysed by 2-oxoglutarate dehydrogenase E2 component (dihydrolipoamide succinyltransferase): O3O_07280.
6) Enzyme N6-(dihydrolipoyl)lysine <=> Enzyme N6-(lipoyl)lysine. Enzyme N6-(dihydrolipoyl)lysine + NAD+ <=> Enzyme N6-(lipoyl)lysine + NADH + H+ (R07618, EC 1.8.1.4). Catalysed by dihydrolipoyl dehydrogenase: O3O_04400.
7) Succinyl-CoA <=> Succinate. ATP + Succinate + CoA <=> ADP + Orthophosphate + Succinyl-CoA (R00405, EC 6.2.1.5). Catalysed by succinyl-CoA synthetase alpha subunit: O3O_07290; succinyl-CoA synthetase beta subunit: sucC (O3O_07285).
8) Succinate <=> Fumarate. Quinone + Succinate <=> Hydroquinone + Fumarate (R02164, EC 1.3.5.1). Catalysed by succinate dehydrogenase flavoprotein subunit: sdhA (O3O_07265); succinate dehydrogenase iron-sulfur subunit: sdhB (O3O_07270); succinate dehydrogenase cytochrome b subunit: sdhC (O3O_07255); succinate dehydrogenase membrane anchor subunit: sdhD (O3O_07260); succinate dehydrogenase flavoprotein subunit: O3O_02525; succinate dehydrogenase iron-sulfur subunit: O3O_02520; succinate dehydrogenase subunit C: O3O_02515; succinate dehydrogenase subunit D: O3O_02510.
9) Fumarate <=> (S)-Malate. (S)-Malate <=> Fumarate + H2O (R01082, EC 4.2.1.2). Catalysed by fumarate hydratase D: O3O_13775; fumarate hydratase, class I: O3O_02095, O3O_13460; fumarate hydratase, class II: fumC (O3O_13455); fumarate hydratase E: O3O_20850.
10) (S)-Malate <=> Oxaloacetate. (S)-Malate + NAD+ <=> Oxaloacetate + NADH + H+ (R00342, EC 1.1.1.37). Catalysed by malate dehydrogenase: O3O_22860. Alternatively: (S)-Malate + Quinone <=> Oxaloacetate + Hydroquinone (R00361, EC 1.1.5.4). Catalysed by malate dehydrogenase (quinone): O3O_17240.

## Reaction sequence 5
1) 5-Phospho-alpha-D-ribose 1-diphosphate + L-Glutamine <=> 5-Phosphoribosylamine. 5-Phosphoribosylamine + Diphosphate + L-Glutamate <=> L-Glutamine + 5-Phospho-alpha-D-ribose 1-diphosphate + H2O (R01072, EC 2.4.2.14). Catalysed by amidophosphoribosyltransferase: O3O_17700.
2) 5-Phosphoribosylamine <=> 5'-Phosphoribosylglycinamide. ATP + 5-Phosphoribosylamine + Glycine <=> ADP + Orthophosphate + 5'-Phosphoribosylglycinamide (R04144, EC 6.3.4.13). Catalysed by phosphoribosylamine---glycine ligase: O3O_01515.
3) 5'-Phosphoribosylglycinamide <=> 5'-Phosphoribosyl-N-formylglycinamide. 10-Formyltetrahydrofolate + 5'-Phosphoribosylglycinamide <=> Tetrahydrofolate + 5'-Phosphoribosyl-N-formylglycinamide (R04325, EC 2.1.2.2). Catalysed by phosphoribosylglycinamide formyltransferase 1: purN (O3O_18730). Alternatively: Formate + ATP + 5'-Phosphoribosylglycinamide <=> ADP + Orthophosphate + 5'-Phosphoribosyl-N-formylglycinamide (R06974, EC 6.3.1.21). Catalysed by phosphoribosylglycinamide formyltransferase 2: purT (O3O_14935).
4) 5'-Phosphoribosyl-N-formylglycinamide <=> 2-(Formamido)-N1-(5'-phosphoribosyl)acetamidine. ATP + 5'-Phosphoribosyl-N-formylglycinamide + L-Glutamine + H2O <=> ADP + Orthophosphate + 2-(Formamido)-N1-(5'-phosphoribosyl)acetamidine + L-Glutamate (R04463, EC 6.3.5.3). Catalysed by phosphoribosylformylglycinamidine synthase: O3O_19020.
5) 2-(Formamido)-N1-(5'-phosphoribosyl)acetamidine <=> Aminoimidazole ribotide. ATP + 2-(Formamido)-N1-(5'-phosphoribosyl)acetamidine <=> ADP + Orthophosphate + Aminoimidazole ribotide (R04208, EC 6.3.3.1). Catalysed by phosphoribosylformylglycinamidine cyclo-ligase: O3O_18725.
6) Aminoimidazole ribotide <=> 5-Carboxyamino-1-(5-phospho-D-ribosyl)imidazole. ATP + Aminoimidazole ribotide + HCO3- <=> ADP + Orthophosphate + 5-Carboxyamino-1-(5-phospho-D-ribosyl)imidazole (R07404, EC 6.3.4.18). Catalysed by 5-(carboxyamino)imidazole ribonucleotide synthase: O3O_06405.
7) 5-Carboxyamino-1-(5-phospho-D-ribosyl)imidazole <=> 1-(5-Phospho-D-ribosyl)-5-amino-4-imidazolecarboxylate (R07405, EC 5.4.99.18). Catalysed by 5-(carboxyamino)imidazole ribonucleotide mutase: O3O_06410.
8) 1-(5-Phospho-D-ribosyl)-5-amino-4-imidazolecarboxylate <=> 1-(5'-Phosphoribosyl)-5-amino-4-(N-succinocarboxamide)-imidazole. ATP + 1-(5-Phospho-D-ribosyl)-5-amino-4-imidazolecarboxylate + L-Aspartate <=> ADP + Orthophosphate + 1-(5'-Phosphoribosyl)-5-amino-4-(N-succinocarboxamide)-imidazole (R04591, EC 6.3.2.6). Catalysed by phosphoribosylaminoimidazole-succinocarboxamide synthase: O3O_18595.

The pathway described above: Metabolic pathways - Escherichia coli O104:H4 2009EL-2071 (EAEC)
KEGG pathway eso01100
Class: Pathway map
